Alanine, aspartate and glutamate metabolism in Loigolactobacillus coryniformis subsp. torquens DSM 20004 = KCTC 3535
Subsystem of Lactobacillus coryniformis subsp. torquens DSM 20004 = KCTC 3535 (Tjmoutinho/Lactobacillus), a genome-scale metabolic model of Loigolactobacillus coryniformis subsp. torquens DSM 20004 = KCTC 3535. It holds 13 reactions and 15 genes.
The model file names no subsystems; reactions are grouped by the subsystem or pathway that their identifiers have in BiGG, VMH, KEGG or MetaCyc, so a group may be only a fragment of its pathway.

- H2O + NADP + 4-Oxobutanoate -> NADPH + Succinate + 2 H+ in the cytosol. Succinate-semialdehyde:NADP+ oxidoreductase (EC 1.2.1.16, 1.2.1.79), encoded by 1423822_._7_._peg_._1077 or 1423822_._7_._peg_._682.
- H2O + N-Acetyl-L-aspartate <-> Acetate + L-Aspartate in the cytosol. N-Acetyl-L-aspartate amidohydrolase (EC 3.5.1.15), encoded by 1423822_._7_._peg_._716.
- H2O + ATP + L-Aspartate + L-Glutamine -> PPi + AMP + L-Glutamate + 2 H+ + L-Asparagine in the cytosol. L-aspartate:L-glutamine amido-ligase (AMP-forming) (EC 6.3.5.4), encoded by 1423822_._7_._peg_._848.
- ATP + NH3 + L-Glutamate -> ADP + Phosphate + L-Glutamine + H+ in the cytosol. L-Glutamate:ammonia ligase (ADP-forming) (EC 6.3.1.2), encoded by 1423822_._7_._peg_._1960.
- NADP + 2 L-Glutamate <-> NADPH + 2-Oxoglutarate + L-Glutamine + H+ in the cytosol. L-Glutamate:NADP+ oxidoreductase (transaminating) (EC 1.4.1.13), encoded by 1423822_._7_._peg_._2783 and 1423822_._7_._peg_._2784.
- H2O + NADP + L-Glutamate <-> NADPH + NH3 + 2-Oxoglutarate + H+ in the cytosol. L-Glutamate:NADP+ oxidoreductase (deaminating) (EC 1.4.1.3, 1.4.1.4), encoded by 1423822_._7_._peg_._1732.
- 2-Oxoglutarate + L-Aspartate <-> L-Glutamate + Oxaloacetate in the cytosol. L-Aspartate:2-oxoglutarate aminotransferase (EC 2.6.1.1), encoded by 1423822_._7_._peg_._151 or 1423822_._7_._peg_._2683.
- H2O + L-Asparagine -> NH3 + L-Aspartate in the cytosol. L-Asparagine amidohydrolase (EC 3.5.1.1, 3.5.1.38), encoded by 1423822_._7_._peg_._2797.
- ATP + NH3 + L-Aspartate -> PPi + AMP + 2 H+ + L-Asparagine in the cytosol. L-Aspartate:ammonia ligase (AMP-forming) (EC 6.3.1.1, 6.3.5.4), encoded by 1423822_._7_._peg_._107.
- ATP + L-Aspartate + Citrulline <-> PPi + AMP + 2 H+ + L-Argininosuccinate in the cytosol. L-Citrulline:L-aspartate ligase (AMP-forming) (EC 6.3.4.5), encoded by 1423822_._7_._peg_._91.
- L-Argininosuccinate <-> L-Arginine + Fumarate in the cytosol. 2-(Nomega-L-arginino)succinate arginine-lyase (fumarate-forming) (EC 4.3.2.1), encoded by 1423822_._7_._peg_._92.
- H2O + NAD + 4-Oxobutanoate -> NADH + Succinate + 2 H+ in the cytosol. Succinate-semialdehyde:NAD+ oxidoreductase (EC 1.2.1.16, 1.2.1.24), encoded by 1423822_._7_._peg_._1077 or 1423822_._7_._peg_._682.
- H2O + 2 ATP + CO2 + NH3 <-> 2 ADP + Phosphate + 3 H+ + Carbamoylphosphate in the cytosol. Carbon-dioxide:ammonia ligase (ADP-forming,carbamate-phosphorylating) (EC 6.3.4.16, 6.3.4.16-), encoded by 1423822_._7_._peg_._2380.

Genes: 1423822_._7_._peg_._1077, 1423822_._7_._peg_._682, 1423822_._7_._peg_._848, 1423822_._7_._peg_._92, 1423822_._7_._peg_._716, 1423822_._7_._peg_._107, 1423822_._7_._peg_._1960, 1423822_._7_._peg_._2380, 1423822_._7_._peg_._1732, 1423822_._7_._peg_._151, 1423822_._7_._peg_._2683, 1423822_._7_._peg_._91, 1423822_._7_._peg_._2783, 1423822_._7_._peg_._2784, 1423822_._7_._peg_._2797